RNA polymerase - Vibrio cholerae O1 MJ-1236
KEGG pathway vcj03020
Organism: Vibrio cholerae O1 MJ-1236 (Prokaryotes > Bacteria > other Gammaproteobacteria > Vibrio)
Genes are placed on KEGG's reference pathway by orthology. The organism may not use every step.
Class: Genetic Information Processing > Transcription

Genes
* VCD_001296: DNA-directed RNA polymerase beta subunit [K03043; EC 2.7.7.6]
* VCD_001295: DNA-directed RNA polymerase beta' subunit [K03046; EC 2.7.7.6]
* VCD_001792: DNA-directed RNA polymerase alpha subunit [K03040; EC 2.7.7.6]
* VCD_001658: DNA-directed RNA polymerase omega subunit [K03060; EC 2.7.7.6]
